ecoli_core_20250515_8518 (LMSE/kinGEMs): Exchange and demand reactions
Organism: Escherichia coli str. K-12 substr. MG1655
38 reactions.

Boundary reactions, extracellular space, leaves the system: Acetate; Acetaldehyde; 2-Oxoglutarate; Ethanol; Formate; D-Fructose; Fumarate; L-Glutamine; L-Glutamate; D-Lactate; Succinate.

Boundary reactions, extracellular space, both ways: CO2; D-Glucose; H+; H2O; Ammonium; O2; Phosphate.

Boundary reactions, extracellular space, closed by default: Acetate; Acetaldehyde; 2-Oxoglutarate; Ethanol; Formate; D-Fructose; Fumarate; L-Glutamine; L-Glutamate; D-Lactate; L-Malate; Pyruvate; Succinate.

Boundary reactions, extracellular space, enters the system: CO2; D-Glucose; H+; H2O; Ammonium; O2; Phosphate.